Cardiolipin Biosynthesis CL(22:5(4Z,7Z,10Z,13Z,16Z)/20:4(5Z,8Z,11Z,14Z)/16:1(9Z)/18:0) (SMP0250858)

Organism: Homo sapiens
Category: Metabolite Pathway / Metabolic

Description:
Cardiolipin (CL) is an important component of the inner mitochondrial membrane where it constitutes about 20% of the total lipid composition. It is essential for the optimal function of numerous enzymes that are involved in mitochondrial energy metabolism (Wikipedia). Cardiolipin biosynthesis occurs mainly in the mitochondria, but there also exists an alternative synthesis route for CDP-diacylglycerol that takes place in the endoplasmic reticulum. This second route may supplement this pathway. All membrane-localized enzymes are coloured dark green in the image. First, dihydroxyacetone phosphate (or glycerone phosphate) from glycolysis is used by the cytosolic enzyme glycerol-3-phosphate dehydrogenase [NAD(+)] to synthesize sn-glycerol 3-phosphate. Second, the mitochondrial outer membrane enzyme glycerol-3-phosphate acyltransferase esterifies an acyl-group to the sn-1 position of sn-glycerol 3-phosphate to form 1-acyl-sn-glycerol 3-phosphate (lysophosphatidic acid or LPA). Third, the enzyme 1-acyl-sn-glycerol-3-phosphate acyltransferase converts LPA into phosphatidic acid (PA or 1,2-diacyl-sn-glycerol 3-phosphate) by esterifying an acyl-group to the sn-2 position of the glycerol backbone. PA is then transferred to the inner mitochondrial membrane to continue cardiolipin synthesis. Fourth, magnesium-dependent phosphatidate cytidylyltransferase catalyzes the conversion of PA into CDP-diacylglycerol. Fifth, CDP-diacylglycerol--glycerol-3-phosphate 3-phosphatidyltransferase synthesizes phosphatidylglycerophosphate (PGP). Sixth, phosphatidylglycerophosphatase and protein-tyrosine phosphatase dephosphorylates PGP to form phosphatidylglycerol (PG). Last, cardiolipin synthase catalyzes the synthesis of cardiolipin by transferring a phosphatidyl group from a second CDP-diacylglycerol to PG. It requires a divalent metal cation cofactor.

Proteins:
Glycerol-3-phosphate dehydrogenase [NAD(+)], cytoplasmic (GPD1, P21695); 1-Acyl-sn-glycerol-3-phosphate acyltransferase epsilon (AGPAT5, Q9NUQ2); Phosphatidate cytidylyltransferase 2 (CDS2, O95674); CDP-diacylglycerol--glycerol-3-phosphate 3-phosphatidyltransferase, mitochondrial (PGS1, Q32NB8); Phosphatidylglycerophosphatase and protein-tyrosine phosphatase 1 (PTPMT1, Q8WUK0); Cardiolipin synthase (CRLS1, Q9UJA2); Glycerol-3-phosphate acyltransferase

Genes in the diagram:
GPAM

Metabolites:
Arachidonyl-CoA; CDP-DG(16:1(9Z)/18:0); CDP-DG(22:5(4Z,7Z,10Z,13Z,16Z)/20:4(5Z,8Z,11Z,14Z)); Coenzyme A; Cytidine monophosphate; Cytidine triphosphate; Dihydroxyacetone phosphate; Glycerol 3-phosphate; Hydrogen Ion; LysoPA(22:5(4Z,7Z,10Z,13Z,16Z)/0:0); NAD; NADH; Osbondoyl-CoA; PA(22:5(4Z,7Z,10Z,13Z,16Z)/20:4(5Z,8Z,11Z,14Z)); PG(16:0/16:0); PGP(22:5(4Z,7Z,10Z,13Z,16Z)/20:4(5Z,8Z,11Z,14Z)); Phosphate; Pyrophosphate; Water

Reactions among these elements:
1. Dihydroxyacetone phosphate + NADH => Glycerol 3-phosphate + NAD; enzyme: Glycerol-3-phosphate dehydrogenase [NAD(+)], cytoplasmic (GPD1)
2. Osbondoyl-CoA + Glycerol 3-phosphate => Coenzyme A + LysoPA(22:5(4Z,7Z,10Z,13Z,16Z)/0:0); enzyme: Glycerol-3-phosphate acyltransferase (GPAM)
3. LysoPA(22:5(4Z,7Z,10Z,13Z,16Z)/0:0) + Arachidonyl-CoA => PA(22:5(4Z,7Z,10Z,13Z,16Z)/20:4(5Z,8Z,11Z,14Z)) + Coenzyme A; enzyme: 1-Acyl-sn-glycerol-3-phosphate acyltransferase epsilon (AGPAT5)
4. Cytidine triphosphate + PA(22:5(4Z,7Z,10Z,13Z,16Z)/20:4(5Z,8Z,11Z,14Z)) => Pyrophosphate + CDP-DG(22:5(4Z,7Z,10Z,13Z,16Z)/20:4(5Z,8Z,11Z,14Z)); enzyme: Phosphatidate cytidylyltransferase 2 (CDS2)
5. CDP-DG(22:5(4Z,7Z,10Z,13Z,16Z)/20:4(5Z,8Z,11Z,14Z)) + Glycerol 3-phosphate => PGP(22:5(4Z,7Z,10Z,13Z,16Z)/20:4(5Z,8Z,11Z,14Z)) + Cytidine monophosphate; enzyme: CDP-diacylglycerol--glycerol-3-phosphate 3-phosphatidyltransferase, mitochondrial (PGS1)

References:
PMID 16678169, PMID 21173190, PMID 22409430, PMID 18238778, PMID 24549054, PMID 7772607, PMID 14702039, PMID 17974005